Murein Recycling in Pseudomonas putida KT2440
Subsystem of m9-EX_glc_e7.44-controlContext_Model (extrevaro/e-merlin), a genome-scale metabolic model of Pseudomonas putida KT2440. It holds 31 reactions and 18 genes.
The model file names no subsystems; reactions are grouped by the subsystem or pathway that their identifiers have in BiGG, VMH, KEGG or MetaCyc, so a group may be only a fragment of its pathway.

1. L-alanyl-gamma-L-glutamate peptidase (LALGP), EC 3.4.13.18
   L-alanine-L-glutamate + H2O -> L-Alanine + L-Glutamate  (cytosol)
   Genes: PP_0980 or PP_2017

2. Murein D,D-endopeptidase (murein3px4p) (periplasm) (MDDEP2pp)
   H2O + Two disacharide linked murein units, tripeptide crosslinked tetrapeptide (A2pm->D-ala) (middle of chain) -> Two linked disacharide tetrapeptide and tripeptide murein units (uncrosslinked, middle of chain)  (periplasm)
   Genes: PP_2098 or PP_3794

3. Murein lytic transglycosylase (murein4p3p) (periplasm) (MLTGY2pp)
   Two linked disacharide tetrapeptide and tripeptide murein units (uncrosslinked, middle of chain) -> N-Acetyl-D-glucosamine(anhydrous)N-Acetylmuramyl-tripeptide + N-Acetyl-D-glucosamine(anhydrous)N-Acetylmuramyl-tetrapeptide  (periplasm)
   Genes: PP_2130 or PP_4805 or PP_4971

4. N-Acetyl-D-glucosamine(anhydrous)N-Acetylmuramyl-tripeptide amidase (periplasm) (AGM3PApp)
   N-Acetyl-D-glucosamine(anhydrous)N-Acetylmuramyl-tripeptide + H2O -> L-alanine-D-glutamate-meso-2,6-diaminoheptanedioate + N-Acetyl-D-glucosamine(anhydrous)N-Acetylmuramic acid  (periplasm)
   Genes: PP_4897

5. Tripeptide (LalaDgluMdap) transport via ABC system (periplasm) (3PEPTabcpp)
   L-alanine-D-glutamate-meso-2,6-diaminoheptanedioate [periplasm] + ATP C10H12N5O13P3 [cytosol] + H2O [cytosol] -> ADP C10H12N5O10P2 [cytosol] + L-alanine-D-glutamate-meso-2,6-diaminoheptanedioate [cytosol] + H+ [cytosol] + Phosphate [cytosol]
   Genes: PP_4147 or PP_4148 or PP_4149 or PP_4150

6. UDP-N-acetylmuramate:L-alanyl-gamma-D-glutamyl-meso-diaminopimelate ligase (UM3PL)
   L-alanine-D-glutamate-meso-2,6-diaminoheptanedioate + ATP C10H12N5O13P3 + UDP-N-acetylmuramate -> ADP C10H12N5O10P2 + H+ + Phosphate + UDP-N-acetylmuramoyl-L-alanyl-D-gamma-glutamyl-meso-2,6-diaminopimelate  (cytosol)
   Genes: PP_0547

7. GlcNAc-anhMurNAc transport in via proton symport (periplasm) (AGMt2pp)
   N-Acetyl-D-glucosamine(anhydrous)N-Acetylmuramic acid [periplasm] + H+ [periplasm] -> N-Acetyl-D-glucosamine(anhydrous)N-Acetylmuramic acid [cytosol] + H+ [cytosol]
   Genes: PP_1355

8. N-Acetyl-D-glucosamine(anhydrous)N-Acetylmuramyl beta -1,4-N-acetylglucosaminidase (AGMH)
   N-Acetyl-D-glucosamine(anhydrous)N-Acetylmuramic acid + H2O -> N-Acetyl-D-glucosamine + 1,6-anhydrous-N-Acetylmuramate  (cytosol)
   Genes: PP_2145

9. 1,6-anhydrous-N-Acetylmuramate kinase (ANHMK)
   ATP C10H12N5O13P3 + 1,6-anhydrous-N-Acetylmuramate + H2O -> N-acetylmuramate 6-phosphate + ADP C10H12N5O10P2 + H+  (cytosol)
   Genes: PP_0434

10. GlcNAc-anhMurNAc tripeptide transport in via proton symport (periplasm) (AGM3Pt2pp)
   N-Acetyl-D-glucosamine(anhydrous)N-Acetylmuramyl-tripeptide [periplasm] + H+ [periplasm] -> N-Acetyl-D-glucosamine(anhydrous)N-Acetylmuramyl-tripeptide [cytosol] + H+ [cytosol]
   Genes: PP_1355

11. N-Acetyl-D-glucosamine(anhydrous)N-Acetylmuramyl-tripeptide amidase (AGM3PA)
   N-Acetyl-D-glucosamine(anhydrous)N-Acetylmuramyl-tripeptide + H2O -> L-alanine-D-glutamate-meso-2,6-diaminoheptanedioate + N-Acetyl-D-glucosamine(anhydrous)N-Acetylmuramic acid  (cytosol)
   Genes: PP_0789

12. N-Acetyl-D-glucosamine(anhydrous)N-Acetylmuramyl-tripeptide beta -1,4-N-acetylglucosaminidase (AGM3PH)
   N-Acetyl-D-glucosamine(anhydrous)N-Acetylmuramyl-tripeptide + H2O -> N-Acetyl-D-glucosamine + 1,6-anhydrous-N-Acetylmuramyl-tripeptide  (cytosol)
   Genes: PP_2145

13. Anhydrous-N-Acetylmuramyl-tripeptide amidase (AM3PA)
   1,6-anhydrous-N-Acetylmuramyl-tripeptide + H2O -> L-alanine-D-glutamate-meso-2,6-diaminoheptanedioate + 1,6-anhydrous-N-Acetylmuramate  (cytosol)
   Genes: PP_0789

14. N-Acetyl-D-glucosamine(anhydrous)N-Acetylmuramyl-tetrapeptide amidase (periplasm) (AGM4PApp)
   N-Acetyl-D-glucosamine(anhydrous)N-Acetylmuramyl-tetrapeptide + H2O -> L-alanine-D-glutamate-meso-2,6-diaminoheptanedioate-D-alanine + N-Acetyl-D-glucosamine(anhydrous)N-Acetylmuramic acid  (periplasm)
   Genes: PP_4897

15. Tetrapeptide (LalaDgluMdapDala) transport via ABC system (periplasm) (4PEPTabcpp)
   L-alanine-D-glutamate-meso-2,6-diaminoheptanedioate-D-alanine [periplasm] + ATP C10H12N5O13P3 [cytosol] + H2O [cytosol] -> ADP C10H12N5O10P2 [cytosol] + L-alanine-D-glutamate-meso-2,6-diaminoheptanedioate-D-alanine [cytosol] + H+ [cytosol] + Phosphate [cytosol]
   Genes: PP_4147 or PP_4148 or PP_4149 or PP_4150

16. UDP-N-acetylmuramate:L-alanyl-gamma-D-glutamyl-meso-diaminopimelate-D-alanine ligase (UM4PL)
   L-alanine-D-glutamate-meso-2,6-diaminoheptanedioate-D-alanine + ATP C10H12N5O13P3 + UDP-N-acetylmuramate -> ADP C10H12N5O10P2 + H+ + Phosphate + UDP-N-acetylmuramoyl-L-alanyl-D-gamma-glutamyl-meso-2,6-diaminopimelate-D-alanine  (cytosol)
   Genes: PP_0547

17. UDP-N-acetylmuramoyl-L-alanyl-D-gamma-glutamyl-meso-2,6-diaminopimelate-D-alanine L,D-carboxypeptidase (UM4PCP)
   H2O + UDP-N-acetylmuramoyl-L-alanyl-D-gamma-glutamyl-meso-2,6-diaminopimelate-D-alanine -> D-Alanine + UDP-N-acetylmuramoyl-L-alanyl-D-gamma-glutamyl-meso-2,6-diaminopimelate  (cytosol)
   Genes: PP_4799

18. Tetrapeptide L,D-carboxypeptidase (4PCP)
   L-alanine-D-glutamate-meso-2,6-diaminoheptanedioate-D-alanine + H2O -> D-Alanine + L-alanine-D-glutamate-meso-2,6-diaminoheptanedioate  (cytosol)
   Genes: PP_4799

19. GlcNAc-anhMurNAc tetrapeptide transport in via proton symport (periplasm) (AGM4Pt2pp)
   N-Acetyl-D-glucosamine(anhydrous)N-Acetylmuramyl-tetrapeptide [periplasm] + H+ [periplasm] -> N-Acetyl-D-glucosamine(anhydrous)N-Acetylmuramyl-tetrapeptide [cytosol] + H+ [cytosol]
   Genes: PP_1355

20. N-Acetyl-D-glucosamine(anhydrous)N-Acetylmuramyl-tetrapeptide amidase (AGM4PA)
   N-Acetyl-D-glucosamine(anhydrous)N-Acetylmuramyl-tetrapeptide + H2O -> L-alanine-D-glutamate-meso-2,6-diaminoheptanedioate-D-alanine + N-Acetyl-D-glucosamine(anhydrous)N-Acetylmuramic acid  (cytosol)
   Genes: PP_0789

21. N-Acetyl-D-glucosamine(anhydrous)N-Acetylmuramyl-tetrapeptide L,D-carboxypeptidase (AGM4PCP)
   N-Acetyl-D-glucosamine(anhydrous)N-Acetylmuramyl-tetrapeptide + H2O -> D-Alanine + N-Acetyl-D-glucosamine(anhydrous)N-Acetylmuramyl-tripeptide  (cytosol)
   Genes: PP_4799

22. N-Acetyl-D-glucosamine(anhydrous)N-Acetylmuramyl-tetrapeptide beta -1,4-N-acetylglucosaminidase (AGM4PH)
   N-Acetyl-D-glucosamine(anhydrous)N-Acetylmuramyl-tetrapeptide + H2O -> N-Acetyl-D-glucosamine + 1,6-anhydrous-N-Acetylmuramyl-tetrapeptide  (cytosol)
   Genes: PP_2145

23. Anhydrous-N-Acetylmuramyl-tetrapeptide amidase (AM4PA)
   1,6-anhydrous-N-Acetylmuramyl-tetrapeptide + H2O -> L-alanine-D-glutamate-meso-2,6-diaminoheptanedioate-D-alanine + 1,6-anhydrous-N-Acetylmuramate  (cytosol)
   Genes: PP_0789

24. Anhydrous-N-Acetylmuramyl-tetrapeptide L,D-carboxypeptidase (AM4PCP)
   1,6-anhydrous-N-Acetylmuramyl-tetrapeptide + H2O -> D-Alanine + 1,6-anhydrous-N-Acetylmuramyl-tripeptide  (cytosol)
   Genes: PP_4799

25. Murein D,D-endopeptidase (murein5px4p) (periplasm) (MDDEP3pp)
   H2O + Two disacharide linked murein units, pentapeptide crosslinked tetrapeptide (A2pm->D-ala) (middle of chain) -> Two linked disacharide pentapeptide and tetrapeptide murein units (uncrosslinked, middle of chain)  (periplasm)
   Genes: PP_2098 or PP_3794

26. Murein D,D-endopeptidase (murein4px4px4p) (periplasm) (MDDEP4pp)
   H2O + Three disacharide linked murein units (tetrapeptide crosslinked tetrapeptide (A2pm->D-ala) & tetrapeptide corsslinked tetrapeptide (A2pm->D-ala)) (middle of chain) -> Three disacharide linked murein units (tetrapeptide crosslinked tetrapeptide (A2pm->D-ala), one uncrosslinked tetrapaptide) (middle of chain)  (periplasm)
   Genes: PP_2098 or PP_3794

27. Murein lytic transglycosylase (murein4px4p4p) (periplasm) (MLTGY4pp)
   Three disacharide linked murein units (tetrapeptide crosslinked tetrapeptide (A2pm->D-ala), one uncrosslinked tetrapaptide) (middle of chain) -> N-Acetyl-D-glucosamine(anhydrous)N-Acetylmuramyl-tetrapeptide + Two disacharide linked murein units, tetrapeptide corsslinked tetrapeptide (A2pm->D-ala) (middle of chain)  (periplasm)
   Genes: PP_2130 or PP_4805 or PP_4971

28. Murein D,D-endopeptidase (murein4px4p) (periplasm) (MDDEP1pp)
   H2O + Two disacharide linked murein units, tetrapeptide corsslinked tetrapeptide (A2pm->D-ala) (middle of chain) -> Two linked disacharide tetrapeptide murein units (uncrosslinked, middle of chain)  (periplasm)
   Genes: PP_2098 or PP_3794

29. Murein lytic transglycosylase (murein4p4p) (periplasm) (MLTGY1pp)
   Two linked disacharide tetrapeptide murein units (uncrosslinked, middle of chain) -> 2 N-Acetyl-D-glucosamine(anhydrous)N-Acetylmuramyl-tetrapeptide  (periplasm)
   Genes: PP_2130 or PP_4805 or PP_4971

30. Murein L,D-endopeptidase (murein3px3p) (periplasm) (MLDEP1pp)
   H2O + Two disacharide linked murein units, tripeptide crosslinked tripeptide (A2pm->A2pm) (middle of chain) -> Two linked disacharide tripeptide murein units (uncrosslinked, middle of chain)  (periplasm)

31. Murein lytic transglycosylase (murein3p3p) (periplasm) (MLTGY3pp)
   Two linked disacharide tripeptide murein units (uncrosslinked, middle of chain) -> 2 N-Acetyl-D-glucosamine(anhydrous)N-Acetylmuramyl-tripeptide  (periplasm)
   Genes: PP_2130 or PP_4805 or PP_4971